Glyoxylate and dicarboxylate metabolism in Blautia obeum ATCC 29174
Subsystem of AGORA 1.03 Blautia obeum ATCC 29174, a genome-scale metabolic model of Blautia obeum ATCC 29174. It holds 5 reactions and 10 genes.

1. Glycoaldehyde:CO2 ligase (GCALDL)
   CO2 + glycolaldehyde -> H+ + 3-hydroxypyruvate  (cytosol)
   Genes: g.1354.peg.1084

2. Glyoxylate Oxidase (GLXO1)
   glyoxylate + H2O + NAD+ -> 2 H+ + NADH + oxalate(2-)  (cytosol)
   Genes: g.1354.peg.113 or g.1354.peg.1052

3. Glycerate Kinase (GLYCK2), EC 2.7.1.165, 2.7.1.31
   ATP + D-glycerate -> D-Glycerate 2-phosphate + ADP + H+  (cytosol)
   Genes: g.1354.peg.2239

4. Phosphoglycolate Phosphatase (PGLYCP), EC 3.1.3.18
   2-phosphonatoglycolate(3-) + H2O -> glycolate + phosphate  (cytosol)
   Genes: g.1354.peg.1583 or g.1354.peg.379

5. L(+)-tartrate dehydratase (TARTD), EC 4.2.1.32
   L-tartrate -> H2O + Oxaloacetate  (cytosol)
   Genes: (g.1354.peg.1481 or g.1354.peg.3470) or (g.1354.peg.1074 or g.1354.peg.3311)